Cell wall biosynthesis in Bacillus pumilus TUAT1
Subsystem of AGORA2 Bacillus pumilus TUAT1, a genome-scale metabolic model of Bacillus pumilus TUAT1, version 2.01. It holds 70 reactions and 32 genes.

1. CDP-glycerol polyglycerophosphate glycerophosphotransferase (CDPGLYCGPT)
   N-Acetyl-beta-D-mannosaminyl-1,4-N-acetyl-D- glucosaminyldiphosphoundecaprenol + 45 CDPglycerol <=> 45 CMP + 45 H+ + Prenol-45n teichoic acid  (cytosol)
   Genes: Bacillus_pumilus_TUAT1__.RAST.CDS.3376 and Bacillus_pumilus_TUAT1__.RAST.CDS.3372
   MetaNetX MNXR28650

2. D-alanine-polyphosphoribitol ligase (ALAPGPL)
   45 D-alanine + 45 ATP + Prenol-45n teichoic acid => 45 AMP + 45 H2O + 45 Diphosphate + Prenol-45n teichoic acid-alanine substituted  (cytosol)
   Genes: Bacillus_pumilus_TUAT1__.RAST.CDS.2573 and Bacillus_pumilus_TUAT1__.RAST.CDS.2574 and Bacillus_pumilus_TUAT1__.RAST.CDS.2575 and Bacillus_pumilus_TUAT1__.RAST.CDS.2572
   MetaNetX MNXR28649

3. Teichoic acid D-alanine substituted export (TECAAE)
   Peptidoglycan polymer (n-1 subunits) + Prenol-45n teichoic acid-alanine substituted <=> glycerol teichoic acid (n=45), linked, D-ala substituted + Undecaprenyl phosphate  (cytosol)
   Genes: Bacillus_pumilus_TUAT1__.RAST.CDS.3369 and Bacillus_pumilus_TUAT1__.RAST.CDS.3370
   MetaNetX MNXR28654

4. UDP-N-acetylglucosamine:undecaprenylphosphate N-acetylglucosamine -1-phosphate transferase (ACGAMT), EC 2.7.8.33
   UDP-N-acetyl-alpha-D-glucosamine(2-) + Undecaprenyl phosphate => UMP + Undecaprenyl diphospho N-acetyl-glucosamine  (cytosol)
   Genes: Bacillus_pumilus_TUAT1__.RAST.CDS.3351
   MetaNetX MNXR81467

5. Minor teichoic acid synthesis (n=30) (TECA4S)
   H2O + 30 UDP-N-acetyl-D-galactosamine(2-) + 30 UDPglucose <=> minor teichoic acid (acetylgalactosamine glucose phosphate, n=30) + 30 UDP + 30 UMP  (cytosol)
   MetaNetX MNXR84311

6. teichuronic acid n=45 unlinked GalNAc-GlcA repeated (TEICH45)
   45 UDP-N-acetyl-D-galactosamine(2-) + 45 UDP-D-glucuronate <=> 45 H+ + teichuronic acid (GlcA + GalNac, 45 repeating unit) + 45 UDP + 45 UMP  (cytosol)
   Genes: unknown gene and Bacillus_pumilus_TUAT1__.RAST.CDS.3359 and Bacillus_pumilus_TUAT1__.RAST.CDS.3354 and Bacillus_pumilus_TUAT1__.RAST.CDS.3355 and Bacillus_pumilus_TUAT1__.RAST.CDS.3353 and Bacillus_pumilus_TUAT1__.RAST.CDS.3352
   MetaNetX MNXR67395

7. phospho-N-acetylmuramoyl-pentapeptide-transferase (gamma-glutamate) (PAPPT2), EC 2.7.8.13
   UDP-N-acetylmuramoyl-L-alanyl-gamma-D-glutamyl-L-lysyl-D-alanyl-D-alanine + Undecaprenyl phosphate => Undecaprenyl-diphospho-N-acetylmuramoyl-L-alanyl-gamma-D-glutamyl-L-lysyl-D-alanyl-D-alanine + UMP  (cytosol)
   Genes: Bacillus_pumilus_TUAT1__.RAST.CDS.1474
   MetaNetX MNXR55822

8. UDP-N-acetylglucosamine-N-acetylmuramyl-(pentapeptide)pyrophosphoryl-undecaprenol N-acetylglucosamine transferase (UAGPT2), EC 2.4.1.227
   Undecaprenyl-diphospho-N-acetylmuramoyl-L-alanyl-gamma-D-glutamyl-L-lysyl-D-alanyl-D-alanine + UDP-N-acetyl-alpha-D-glucosamine(2-) => H+ + Undecaprenyl-diphospho-N-acetylmuramoyl-(N-acetylglucosamine)-L-alanyl-gamma-D-glutamyl-L-lysyl-D-alanyl-D-alanine + UDP  (cytosol)
   Genes: Bacillus_pumilus_TUAT1__.RAST.CDS.1477
   MetaNetX MNXR55984

9. glutamine synthetase (uaaGgla) (GLNSP2), EC 6.3.1.2
   ATP + Ammonium + Undecaprenyl-diphospho-N-acetylmuramoyl-(N-acetylglucosamine)-L-alanyl-gamma-D-glutamyl-L-lysyl-D-alanyl-D-alanine => ADP + H+ + phosphate + Undecaprenyl-diphospho-N-acetylmuramoyl-(N-acetylglucosamine)-L-alanyl-D-isoglutaminyl-L-lysyl-D-alanyl-D-alanine  (cytosol)
   Genes: Bacillus_pumilus_TUAT1__.RAST.CDS.1703
   MetaNetX MNXR83020

10. phospho-N-acetylmuramoyl-pentapeptide-transferase (meso-2,6-diaminopimelate) (PAPPT3), EC 2.7.8.13
   Undecaprenyl phosphate + UDP-N-acetylmuramoyl-L-alanyl-D-glutamyl-meso-2,6-diaminopimeloyl-D-alanyl-D-alanine => Undecaprenyl-diphospho-N-acetylmuramoyl-L-alanyl-D-glutamyl-meso-2,6-diaminopimeloyl-D-alanyl-D-alanine + UMP  (cytosol)
   Genes: Bacillus_pumilus_TUAT1__.RAST.CDS.1474
   MetaNetX MNXR4101

11. UDP-N-acetylglucosamine-N-acetylmuramyl-(pentapeptide)pyrophosphoryl-undecaprenol N-acetylglucosamine transferase (UAGPT3), EC 2.4.1.227
   UDP-N-acetyl-alpha-D-glucosamine(2-) + Undecaprenyl-diphospho-N-acetylmuramoyl-L-alanyl-D-glutamyl-meso-2,6-diaminopimeloyl-D-alanyl-D-alanine => H+ + Undecaprenyl-diphospho-N-acetylmuramoyl-(N-acetylglucosamine)-L-ala-D-glu-meso-2,6-diaminopimeloyl-D-ala-D-ala + UDP  (cytosol)
   Genes: Bacillus_pumilus_TUAT1__.RAST.CDS.1477
   MetaNetX MNXR55985

12. glutamine synthetase (uaagmda) (GLNSP3), EC 6.3.1.2
   ATP + Ammonium + Undecaprenyl-diphospho-N-acetylmuramoyl-(N-acetylglucosamine)-L-ala-D-glu-meso-2,6-diaminopimeloyl-D-ala-D-ala => ADP + H+ + phosphate + Undecaprenyl-diphospho-N-acetylmuramoyl-(N-acetylglucosamine)-L-alanyl-D-glutaminyl-meso-2,6-diaminopimeloyl-D-alanyl-D-alanine  (cytosol)
   Genes: Bacillus_pumilus_TUAT1__.RAST.CDS.1703
   MetaNetX MNXR83021

13. Peptidoglycan subunit synthesis (PEPGLY)
   Peptidoglycan polymer (n-1 subunits) + H+ + Undecaprenyl-diphospho-N-acetylmuramoyl-(N-acetylglucosamine)-L-ala-D-glu-meso-2,6-diaminopimeloyl-D-ala-D-ala => Peptidoglycan polymer (n subunits) + CO2 + Undecaprenyl diphosphate  (cytosol)
   Genes: Bacillus_pumilus_TUAT1__.RAST.CDS.998 or Bacillus_pumilus_TUAT1__.RAST.CDS.3526 or Bacillus_pumilus_TUAT1__.RAST.CDS.2973 or Bacillus_pumilus_TUAT1__.RAST.CDS.2036
   MetaNetX MNXR67415

14. undecaprenyl-diphosphatase (UDCPDP), EC 3.6.1.27
   H2O + Undecaprenyl diphosphate => H+ + phosphate + Undecaprenyl phosphate  (cytosol)
   Genes: Bacillus_pumilus_TUAT1__.RAST.CDS.2938
   MetaNetX MNXR55989

15. Teichoic acid glucose substituted export (TECAGE)
   Peptidoglycan polymer (n-1 subunits) + Prenol-45n teichoic acid-glucose substituted <=> glycerol teichoic acid (n=45), linked, glucose substituted + Undecaprenyl phosphate  (cytosol)
   Genes: Bacillus_pumilus_TUAT1__.RAST.CDS.3369 and Bacillus_pumilus_TUAT1__.RAST.CDS.3370
   MetaNetX MNXR28653

16. Teichoic acid unsubstituted export (TECAUE)
   Peptidoglycan polymer (n-1 subunits) + Prenol-45n teichoic acid <=> glycerol teichoic acid (n=45), linked, unsubstituted + Undecaprenyl phosphate  (cytosol)
   Genes: Bacillus_pumilus_TUAT1__.RAST.CDS.3370 and Bacillus_pumilus_TUAT1__.RAST.CDS.3369
   MetaNetX MNXR28652

17. Polyglycerol-phosphate alpha-glucosyltransferase (PGPGT)
   Prenol-45n teichoic acid + 45 UDPglucose <=> 45 H+ + Prenol-45n teichoic acid-glucose substituted + 45 UDP  (cytosol)
   MetaNetX MNXR80491

18. glucosamine-1-phosphate N-acetyltransferase (G1PACT), EC 2.3.1.157
   Acetyl-CoA + D-Glucosamine 1-phosphate => N-Acetyl-D-glucosamine 1-phosphate + CoA + H+  (cytosol)
   Genes: Bacillus_pumilus_TUAT1__.RAST.CDS.53 and Bacillus_pumilus_TUAT1__.RAST.CDS.53
   MetaNetX MNXR2417

19. glutamine synthetase (uaaAgld) (GLNSP1), EC 6.3.1.2
   ATP + Ammonium + Undecaprenyl-diphospho-N-acetylmuramoyl-(N-acetylglucosamine)-L-alanyl-D-glutamyl-L-lysyl-D-alanyl-D-alanine => ADP + H+ + phosphate + Undecaprenyl-diphospho-N-acetylmuramoyl-(N-acetylglucosamine)-L-alanyl-D-glutaminyl-L-lysyl-D-alanyl-D-alanine  (cytosol)
   Genes: Bacillus_pumilus_TUAT1__.RAST.CDS.1703
   MetaNetX MNXR83019

20. Hexadecanoyl(palmitoyl)-glycerol-3-phosphate O-acyltransferase (HDG3PACT)
   Glycerol 3-phosphate + fa6coa,Iso-C16:0 CoA Isohexadecanoyl-CoA <=> 1-hexadecanoyl-sn-glycerol 3-phosphate + CoA  (cytosol)
   Genes: Bacillus_pumilus_TUAT1__.RAST.CDS.1776 and Bacillus_pumilus_TUAT1__.RAST.CDS.1550
   MetaNetX MNXR80496

21. isoheptadecanoyl-UDP-glucosyltransferase (monoglucosyl) (IHDUDPMG)
   1,2-Diisoheptadecanoyl-sn-glycerol + UDPglucose <=> H+ + Monoglucosyl-1,2 diisoheptadecanoylglycerol + UDP  (cytosol)
   Genes: Bacillus_pumilus_TUAT1__.RAST.CDS.1996
   MetaNetX MNXR80528

22. isoheptadecanoyl-UDP-glucosyltransferase (diglucosyl) (IHDUDPG)
   Monoglucosyl-1,2 diisoheptadecanoylglycerol + UDPglucose <=> Diglucosyl-1,2 diisoheptadecanoylglycerol + H+ + UDP  (cytosol)
   Genes: Bacillus_pumilus_TUAT1__.RAST.CDS.1996
   MetaNetX MNXR80519

23. isoheptadecanoyl-lipoteichoic acid synthesis (n=24), linked, unsubstituted (TECA1SI17), EC 2.7.8.12
   24 CDPglycerol + Diglucosyl-1,2 diisoheptadecanoylglycerol <=> 24 CMP + 24 H+ + Isoheptadecanoyllipoteichoic acid (n=24), linked, unsubstituted  (cytosol)
   Genes: Bacillus_pumilus_TUAT1__.RAST.CDS.3372
   MetaNetX MNXR28749

24. Isoheptadecanoyl-lipoteichoic acid synthesis n=24 unlinked D-alanine substituted (TECA3SI17)
   24 D-alanine + 24 ATP + Isoheptadecanoyllipoteichoic acid (n=24), linked, unsubstituted => 24 AMP + 24 H2O + Isoheptadecanoyllipoteichoic acid (n=24), linked, D-alanine substituted + 24 Diphosphate  (cytosol)
   Genes: Bacillus_pumilus_TUAT1__.RAST.CDS.2572
   MetaNetX MNXR28776

25. isoheptadecanoyl-lipoteichoic acid synthesis (n=24), linked, N-acetylglucosamine substituted (TECA5SI17), EC 2.7.8.-
   Isoheptadecanoyllipoteichoic acid (n=24), linked, unsubstituted + 24 UDP-N-acetyl-alpha-D-glucosamine(2-) <=> 24 H+ + Isoheptadecanoyllipoteichoic acid (n=24), linked, N-acetyl-D-glucosamine + 24 UDP  (cytosol)
   Genes: Bacillus_pumilus_TUAT1__.RAST.CDS.3351
   MetaNetX MNXR67457

26. isopentadecanoyl-UDP-glucosyltransferase (monoglucosyl) (IPDUDPMG)
   1,2-Diisopentadecanoyl-sn-glycerol + UDPglucose <=> H+ + Monoglucosyl-1,2 diisopentadecanoylglycerol + UDP  (cytosol)
   Genes: Bacillus_pumilus_TUAT1__.RAST.CDS.1996
   MetaNetX MNXR80531

27. isopentadecanoyl-UDP-glucosyltransferase (diglucosyl) (IPDUDPG)
   Monoglucosyl-1,2 diisopentadecanoylglycerol + UDPglucose <=> Diglucosyl-1,2 diisopentadecanoylglycerol + H+ + UDP  (cytosol)
   Genes: Bacillus_pumilus_TUAT1__.RAST.CDS.1996
   MetaNetX MNXR80522

28. isopentadecanoyl-lipoteichoic acid synthesis (n=24), linked, unsubstituted (TECA1SI15), EC 2.7.8.12
   24 CDPglycerol + Diglucosyl-1,2 diisopentadecanoylglycerol <=> 24 CMP + 24 H+ + Isopentadecanoyllipoteichoic acid (n=24), linked, unsubstituted  (cytosol)
   Genes: Bacillus_pumilus_TUAT1__.RAST.CDS.3372
   MetaNetX MNXR28752

29. Isopentadecanoyl-lipoteichoic acid synthesis n=24 unlinked D-alanine substituted (TECA3SI15)
   24 D-alanine + 24 ATP + Isopentadecanoyllipoteichoic acid (n=24), linked, unsubstituted => 24 AMP + 24 H2O + Isopentadecanoyllipoteichoic acid (n=24), linked, D-alanine substituted + 24 Diphosphate  (cytosol)
   Genes: Bacillus_pumilus_TUAT1__.RAST.CDS.2572
   MetaNetX MNXR28779

30. isopentadecanoyl-lipoteichoic acid synthesis (n=24), linked, N-acetylglucosamine substituted (TECA5SI15), EC 2.7.8.-
   Isopentadecanoyllipoteichoic acid (n=24), linked, unsubstituted + 24 UDP-N-acetyl-alpha-D-glucosamine(2-) <=> 24 H+ + Isopentadecanoyllipoteichoic acid (n=24), linked, N-acetyl-D-glucosamine + 24 UDP  (cytosol)
   Genes: Bacillus_pumilus_TUAT1__.RAST.CDS.3351
   MetaNetX MNXR67460

31. isotetradecanoyl-UDP-glucosyltransferase (monoglucosyl) (ITDUDPMG)
   1,2-Diisotetradecanoyl-sn-glycerol + UDPglucose <=> H+ + Monoglucosyl-1,2 diisotetradecanoylglycerol + UDP  (cytosol)
   Genes: Bacillus_pumilus_TUAT1__.RAST.CDS.1996
   MetaNetX MNXR80530

32. isotetradecanoyl-UDP-glucosyltransferase (diglucosyl) (ITDUDPG)
   Monoglucosyl-1,2 diisotetradecanoylglycerol + UDPglucose <=> Diglucosyl-1,2 diisotetradecanoylglycerol + H+ + UDP  (cytosol)
   Genes: Bacillus_pumilus_TUAT1__.RAST.CDS.1996
   MetaNetX MNXR80521

33. isotetradecanoyl-lipoteichoic acid synthesis (n=24), linked, unsubstituted (TECA1SI14), EC 2.7.8.12
   24 CDPglycerol + Diglucosyl-1,2 diisotetradecanoylglycerol <=> 24 CMP + 24 H+ + Isotetradecanoyllipoteichoic acid (n=24), linked, unsubstituted  (cytosol)
   Genes: Bacillus_pumilus_TUAT1__.RAST.CDS.3372
   MetaNetX MNXR28751

34. Isotetradecanoyl-lipoteichoic acid synthesis n=24 unlinked D-alanine substituted (TECA3SI14)
   24 D-alanine + 24 ATP + Isotetradecanoyllipoteichoic acid (n=24), linked, unsubstituted => 24 AMP + 24 H2O + Isotetradecanoyllipoteichoic acid (n=24), linked, D-alanine substituted + 24 Diphosphate  (cytosol)
   Genes: Bacillus_pumilus_TUAT1__.RAST.CDS.2572
   MetaNetX MNXR28778

35. isotetradecanoyl-lipoteichoic acid synthesis (n=24), linked, N-acetylglucosamine substituted (TECA5SI14), EC 2.7.8.-
   Isotetradecanoyllipoteichoic acid (n=24), linked, unsubstituted + 24 UDP-N-acetyl-alpha-D-glucosamine(2-) <=> 24 H+ + Isotetradecanoyllipoteichoic acid (n=24), linked, N-acetyl-D-glucosamine + 24 UDP  (cytosol)
   Genes: Bacillus_pumilus_TUAT1__.RAST.CDS.3351
   MetaNetX MNXR67459

36. isohexadecanoyl-UDP-glucosyltransferase (monoglucosyl) (IXDUDPMG)
   1,2-Diisohexadecanoyl-sn-glycerol + UDPglucose <=> H+ + Monoglucosyl-1,2 diisohexadecanoylglycerol + UDP  (cytosol)
   Genes: Bacillus_pumilus_TUAT1__.RAST.CDS.1996
   MetaNetX MNXR80533

37. isohexadecanoyl-UDP-glucosyltransferase (diglucosyl) (IXDUDPG)
   Monoglucosyl-1,2 diisohexadecanoylglycerol + UDPglucose <=> Diglucosyl-1,2 diisohexadecanoylglycerol + H+ + UDP  (cytosol)
   Genes: Bacillus_pumilus_TUAT1__.RAST.CDS.1996
   MetaNetX MNXR80524

38. isohexadecanoyl-lipoteichoic acid synthesis (n=24), linked, unsubstituted (TECA1SI16), EC 2.7.8.12
   24 CDPglycerol + Diglucosyl-1,2 diisohexadecanoylglycerol <=> 24 CMP + 24 H+ + Isohexadecanoyllipoteichoic acid (n=24), linked, unsubstituted  (cytosol)
   Genes: Bacillus_pumilus_TUAT1__.RAST.CDS.3372
   MetaNetX MNXR28754

39. Isohexadecanoyl-lipoteichoic acid synthesis n=24 unlinked D-alanine substituted (TECA3SI16)
   24 D-alanine + 24 ATP + Isohexadecanoyllipoteichoic acid (n=24), linked, unsubstituted => 24 AMP + 24 H2O + Isohexadecanoyllipoteichoic acid (n=24), linked, D-alanine substituted + 24 Diphosphate  (cytosol)
   Genes: Bacillus_pumilus_TUAT1__.RAST.CDS.2572
   MetaNetX MNXR28781

40. isohexadecanoyl-lipoteichoic acid synthesis (n=24), linked, N-acetylglucosamine substituted (TECA5SI16), EC 2.7.8.-
   Isohexadecanoyllipoteichoic acid (n=24), linked, unsubstituted + 24 UDP-N-acetyl-alpha-D-glucosamine(2-) <=> 24 H+ + Isohexadecanoyllipoteichoic acid (n=24), linked, N-acetyl-D-glucosamine + 24 UDP  (cytosol)
   Genes: Bacillus_pumilus_TUAT1__.RAST.CDS.3351
   MetaNetX MNXR67462

41. Myristoyl-UDP-glucosyltransferase monoglucosyl (MUDPMGT)
   1,2-Diacyl-sn-glycerol (ditetradecanoyl, n-C14:0) + UDPglucose <=> H+ + Monoglucosyl-1,2 dimyristoylglycerol + UDP  (cytosol)
   Genes: Bacillus_pumilus_TUAT1__.RAST.CDS.1996
   MetaNetX MNXR80526

42. Myristoyl-UDP-glucosyltransferase diglucosyl (MUDPDGT)
   Monoglucosyl-1,2 dimyristoylglycerol + UDPglucose <=> Diglucosyl-1,2 dimyristoylglycerol + H+ + UDP  (cytosol)
   Genes: Bacillus_pumilus_TUAT1__.RAST.CDS.1996
   MetaNetX MNXR80517

43. myristoyl-lipoteichoic acid synthesis (n=24), linked, unsubstituted (TECA1S140), EC 2.7.8.12
   24 CDPglycerol + Diglucosyl-1,2 dimyristoylglycerol <=> 24 CMP + 24 H+ + Myristoyllipoteichoic acid (n=24), linked, unsubstituted  (cytosol)
   Genes: Bacillus_pumilus_TUAT1__.RAST.CDS.3372
   MetaNetX MNXR28747

44. Myristoyl-lipoteichoic acid synthesis n=24 unlinked D-alanine substituted (TECA3S140)
   24 D-alanine + 24 ATP + Myristoyllipoteichoic acid (n=24), linked, unsubstituted => 24 AMP + 24 H2O + Myristoyllipoteichoic acid (n=24), linked, D-alanine substituted + 24 Diphosphate  (cytosol)
   Genes: Bacillus_pumilus_TUAT1__.RAST.CDS.2572
   MetaNetX MNXR94336

45. myristoyl-lipoteichoic acid synthesis (n=24), linked, N-acetylglucosamine substituted (TECA5S140), EC 2.7.8.-
   Myristoyllipoteichoic acid (n=24), linked, unsubstituted + 24 UDP-N-acetyl-alpha-D-glucosamine(2-) <=> 24 H+ + Myristoyllipoteichoic acid (n=24), linked, N-acetyl-D-glucosamine + 24 UDP  (cytosol)
   Genes: Bacillus_pumilus_TUAT1__.RAST.CDS.3351
   MetaNetX MNXR67455

46. phosphoglucosamine mutase (PGAMT), EC 5.4.2.10
   D-Glucosamine 1-phosphate <=> D-Glucosamine 6-phosphate  (cytosol)
   Genes: Bacillus_pumilus_TUAT1__.RAST.CDS.184
   MetaNetX MNXR4183

47. Palmitoyl-UDP-glucosyltransferase monoglucosyl (PUDPMGT)
   1,2-Diacyl-sn-glycerol (dihexadecanoyl, n-C16:0) + UDPglucose <=> H+ + Monoglucosyl-1,2 dipalmitoylglycerol + UDP  (cytosol)
   Genes: Bacillus_pumilus_TUAT1__.RAST.CDS.1996
   MetaNetX MNXR80525

48. Palmitoyl-UDP-glucosyltransferase diglucosyl (PUDPDGT)
   Monoglucosyl-1,2 dipalmitoylglycerol + UDPglucose <=> Diglucosyl-1,2 dipalmitoylglycerol + H+ + UDP  (cytosol)
   Genes: Bacillus_pumilus_TUAT1__.RAST.CDS.1996
   MetaNetX MNXR80516

49. palmitoyl-lipoteichoic acid synthesis (n=24), linked, unsubstituted (TECA1S160), EC 2.7.8.12
   24 CDPglycerol + Diglucosyl-1,2 dipalmitoylglycerol <=> 24 CMP + 24 H+ + Palmitoyllipoteichoic acid (n=24), linked, unsubstituted  (cytosol)
   Genes: Bacillus_pumilus_TUAT1__.RAST.CDS.3372
   MetaNetX MNXR28746

50. Palmitoyl-lipoteichoic acid synthesis n=24 unlinked D-alanine substituted (TECA3S160)
   24 D-alanine + 24 ATP + Palmitoyllipoteichoic acid (n=24), linked, unsubstituted => 24 AMP + 24 H2O + Palmitoyllipoteichoic acid (n=24), linked, D-alanine substituted + 24 Diphosphate  (cytosol)
   Genes: Bacillus_pumilus_TUAT1__.RAST.CDS.2572
   MetaNetX MNXR28773

51. palmitoyl-lipoteichoic acid synthesis (n=24), linked, N-acetylglucosamine substituted (TECA5S160), EC 2.7.8.-
   Palmitoyllipoteichoic acid (n=24), linked, unsubstituted + 24 UDP-N-acetyl-alpha-D-glucosamine(2-) <=> 24 H+ + Palmitoyllipoteichoic acid (n=24), linked, N-acetyl-D-glucosamine + 24 UDP  (cytosol)
   Genes: Bacillus_pumilus_TUAT1__.RAST.CDS.3351
   MetaNetX MNXR67454

52. Stearoyl-glycerol-3-phosphate O-acyltransferase (SGAT)
   Glycerol 3-phosphate + Stearoyl-CoA (n-C18:0CoA) => 1-octadecanoyl-sn-glycerol 3-phosphate + CoA  (cytosol)
   Genes: Bacillus_pumilus_TUAT1__.RAST.CDS.1776 and Bacillus_pumilus_TUAT1__.RAST.CDS.1550
   MetaNetX MNXR92341

53. Stearoyl-UDP-glucosyltransferase monoglucosyl (SUDPMGT)
   1,2-Diacyl-sn-glycerol (dioctadecanoyl, n-C18:0) + UDPglucose => H+ + Monoglucosyl-1,2 distearoylglycerol + UDP  (cytosol)
   Genes: Bacillus_pumilus_TUAT1__.RAST.CDS.1996
   MetaNetX MNXR94335

54. Stearoyl-UDP-glucosyltransferase diglucosyl (SUDPDGT)
   Monoglucosyl-1,2 distearoylglycerol + UDPglucose => Diglucosyl-1,2 distearoylglycerol + H+ + UDP  (cytosol)
   Genes: Bacillus_pumilus_TUAT1__.RAST.CDS.1996
   MetaNetX MNXR80518

55. stearoyl-lipoteichoic acid synthesis (n=24), linked, unsubstituted (TECA1S180), EC 2.7.8.12
   24 CDPglycerol + Diglucosyl-1,2 distearoylglycerol <=> 24 CMP + 24 H+ + Stearoyllipoteichoic acid (n=24), linked, unsubstituted  (cytosol)
   Genes: Bacillus_pumilus_TUAT1__.RAST.CDS.3372
   MetaNetX MNXR28748

56. Stearoyl-lipoteichoic acid synthesis n=24 unlinked D-alanine substituted (TECA3S180)
   24 D-alanine + 24 ATP + Stearoyllipoteichoic acid (n=24), linked, unsubstituted => 24 AMP + 24 H2O + 24 Diphosphate + Stearoyllipoteichoic acid (n=24), linked, D-alanine substituted  (cytosol)
   Genes: Bacillus_pumilus_TUAT1__.RAST.CDS.2572
   MetaNetX MNXR28775

57. stearoyl-lipoteichoic acid synthesis (n=24), linked, N-acetylglucosamine substituted (TECA5S180), EC 2.7.8.-
   Stearoyllipoteichoic acid (n=24), linked, unsubstituted + 24 UDP-N-acetyl-alpha-D-glucosamine(2-) <=> 24 H+ + Stearoyllipoteichoic acid (n=24), linked, N-acetyl-D-glucosamine + 24 UDP  (cytosol)
   Genes: Bacillus_pumilus_TUAT1__.RAST.CDS.3351
   MetaNetX MNXR67456

58. Tetradecanoyl-CoA(myristoyl)-glycerol-3-phosphate O-acyltransferase (TDG3PACT)
   Glycerol 3-phosphate + Tetradecanoyl-CoA (n-C14:0CoA) <=> 1-tetradecanoyl-sn-glycerol 3-phosphate + CoA  (cytosol)
   Genes: Bacillus_pumilus_TUAT1__.RAST.CDS.1550 and Bacillus_pumilus_TUAT1__.RAST.CDS.1776
   MetaNetX MNXR28660

59. anteisopentadecanoyl-lipoteichoic acid synthesis (n=24), linked, unsubstituted (TECA1SAI15), EC 2.7.8.12
   24 CDPglycerol + Diglucosyl-1,2 dianteisopentadecanoylglycerol <=> Anteisopentadecanoyllipoteichoic acid (n=24), linked, unsubstituted + 24 CMP + 24 H+  (cytosol)
   Genes: Bacillus_pumilus_TUAT1__.RAST.CDS.3372
   MetaNetX MNXR28753

60. Anteisopentadecanoyl-lipoteichoic acid synthesis n=24 unlinked D-alanine substituted (TECA3SAI15)
   Anteisopentadecanoyllipoteichoic acid (n=24), linked, unsubstituted + 24 D-alanine + 24 ATP => Anteisopentadecanoyllipoteichoic acid (n=24), linked, D-alanine substituted + 24 AMP + 24 H2O + 24 Diphosphate  (cytosol)
   Genes: Bacillus_pumilus_TUAT1__.RAST.CDS.2572
   MetaNetX MNXR80543

61. anteisopentadecanoyl-lipoteichoic acid synthesis (n=24), linked, N-acetylglucosamine substituted (TECA5SAI15), EC 2.7.8.-
   Anteisopentadecanoyllipoteichoic acid (n=24), linked, unsubstituted + 24 UDP-N-acetyl-alpha-D-glucosamine(2-) <=> Anteisopentadecanoyllipoteichoic acid (n=24), linked, N-acetyl-D-glucosamine + 24 H+ + 24 UDP  (cytosol)
   Genes: Bacillus_pumilus_TUAT1__.RAST.CDS.3351
   MetaNetX MNXR67461

62. anteisoheptadecanoyl-lipoteichoic acid synthesis (n=24), linked, unsubstituted (TECA1SAI17), EC 2.7.8.12
   24 CDPglycerol + Diglucosyl-1,2 dianteisoheptadecanoylglycerol <=> Anteisoheptadecanoyllipoteichoic acid (n=24), linked, unsubstituted + 24 CMP + 24 H+  (cytosol)
   Genes: Bacillus_pumilus_TUAT1__.RAST.CDS.3372
   MetaNetX MNXR28750

63. Anteisoheptadecanoyl-lipoteichoic acid synthesis n=24 unlinked D-alanine substituted (TECA3SAI17)
   Anteisoheptadecanoyllipoteichoic acid (n=24), linked, unsubstituted + 24 D-alanine + 24 ATP => Anteisoheptadecanoyllipoteichoic acid (n=24), linked, D-alanine substituted + 24 AMP + 24 H2O + 24 Diphosphate  (cytosol)
   Genes: Bacillus_pumilus_TUAT1__.RAST.CDS.2572
   MetaNetX MNXR28777

64. anteisoheptadecanoyl-lipoteichoic acid synthesis (n=24), linked, N-acetylglucosamine substituted (TECA5SAI17), EC 2.7.8.-
   Anteisoheptadecanoyllipoteichoic acid (n=24), linked, unsubstituted + 24 UDP-N-acetyl-alpha-D-glucosamine(2-) <=> Anteisoheptadecanoyllipoteichoic acid (n=24), linked, N-acetyl-D-glucosamine + 24 H+ + 24 UDP  (cytosol)
   Genes: Bacillus_pumilus_TUAT1__.RAST.CDS.3351
   MetaNetX MNXR67458

65. UDP-N-acetylenolpyruvoylglucosamine reductase (UAPGR), EC 1.1.1.158
   H+ + NADPH + UDP-N-acetyl-3-O-(1-carboxyvinyl)-D-glucosamine => NADP+ + UDP-N-acetylmuramate  (cytosol)
   Genes: Bacillus_pumilus_TUAT1__.RAST.CDS.1478
   MetaNetX MNXR55988

66. UDP-N-acetylmuramoyl-L-alanine synthetase (UAMAS), EC 6.3.2.8
   L-alanine + ATP + UDP-N-acetylmuramate => ADP + H+ + phosphate + UDP-N-acetylmuramoyl-L-alanine  (cytosol)
   Genes: Bacillus_pumilus_TUAT1__.RAST.CDS.2779
   MetaNetX MNXR55986

67. UDP-N-acetylmuramoyl-L-alanyl-D-glutamate synthetase (UAMAGS), EC 6.3.2.9
   ATP + D-Glutamate + UDP-N-acetylmuramoyl-L-alanine => ADP + H+ + phosphate + UDP-N-acetylmuramoyl-L-alanyl-D-glutamate  (cytosol)
   Genes: Bacillus_pumilus_TUAT1__.RAST.CDS.1475
   MetaNetX MNXR5205

68. UDP-N-acetylmuramoyl-L-alanyl-D-glutamyl-meso-2,6-diaminopimelate synthetase (UAAGDS), EC 6.3.2.13
   meso-2,6-Diaminoheptanedioate + ATP + UDP-N-acetylmuramoyl-L-alanyl-D-glutamate => ADP + H+ + phosphate + UDP-N-acetylmuramoyl-L-alanyl-D-gamma-glutamyl-meso-2,6-diaminopimelate  (cytosol)
   Genes: Bacillus_pumilus_TUAT1__.RAST.CDS.1472
   MetaNetX MNXR5186

69. UDP-N-acetylmuramoyl-L-alanyl-D-glutamyl-meso-2,6-diaminopimeloyl-D-alanyl-D-alanine synthetase (UGMDDS), EC 6.3.2.15
   D-Alanyl-D-alanine + ATP + UDP-N-acetylmuramoyl-L-alanyl-D-gamma-glutamyl-meso-2,6-diaminopimelate => ADP + H+ + phosphate + UDP-N-acetylmuramoyl-L-alanyl-D-glutamyl-meso-2,6-diaminopimeloyl-D-alanyl-D-alanine  (cytosol)
   MetaNetX MNXR5251

70. Undecaprenyl diphosphate synthase (UDCPDPS), EC 2.5.1.31
   Farnesyl diphosphate + 8 Isopentenyl diphosphate => 8 Diphosphate + Undecaprenyl diphosphate  (cytosol)
   Genes: Bacillus_pumilus_TUAT1__.RAST.CDS.1614
   MetaNetX MNXR55990

Genes: Bacillus_pumilus_TUAT1__.RAST.CDS.3351, Bacillus_pumilus_TUAT1__.RAST.CDS.2573, Bacillus_pumilus_TUAT1__.RAST.CDS.2574, Bacillus_pumilus_TUAT1__.RAST.CDS.2575, Bacillus_pumilus_TUAT1__.RAST.CDS.2572, Bacillus_pumilus_TUAT1__.RAST.CDS.3376, Bacillus_pumilus_TUAT1__.RAST.CDS.3372, Bacillus_pumilus_TUAT1__.RAST.CDS.53, Bacillus_pumilus_TUAT1__.RAST.CDS.1703, Bacillus_pumilus_TUAT1__.RAST.CDS.1776, Bacillus_pumilus_TUAT1__.RAST.CDS.1550, Bacillus_pumilus_TUAT1__.RAST.CDS.1996, Bacillus_pumilus_TUAT1__.RAST.CDS.1474, Bacillus_pumilus_TUAT1__.RAST.CDS.998, Bacillus_pumilus_TUAT1__.RAST.CDS.3526, Bacillus_pumilus_TUAT1__.RAST.CDS.2973, Bacillus_pumilus_TUAT1__.RAST.CDS.2036, Bacillus_pumilus_TUAT1__.RAST.CDS.184, Bacillus_pumilus_TUAT1__.RAST.CDS.3369, Bacillus_pumilus_TUAT1__.RAST.CDS.3370, Bacillus_pumilus_TUAT1__.RAST.CDS.3359, Bacillus_pumilus_TUAT1__.RAST.CDS.3354, Bacillus_pumilus_TUAT1__.RAST.CDS.3355, Bacillus_pumilus_TUAT1__.RAST.CDS.3353, Bacillus_pumilus_TUAT1__.RAST.CDS.3352, Bacillus_pumilus_TUAT1__.RAST.CDS.1472, Bacillus_pumilus_TUAT1__.RAST.CDS.1477, Bacillus_pumilus_TUAT1__.RAST.CDS.1475, Bacillus_pumilus_TUAT1__.RAST.CDS.2779, Bacillus_pumilus_TUAT1__.RAST.CDS.1478, Bacillus_pumilus_TUAT1__.RAST.CDS.2938, Bacillus_pumilus_TUAT1__.RAST.CDS.1614